Ethanolamine, choline, phosphocholine metabolism in an organism or community that the file does not name
Subsystem of newOryzae (nachonase/corOryzae), a genome-scale metabolic model of an organism or community that the file does not name. It holds 5 reactions and 6 genes.

1. Ethanolamine kinase, EC 2.7.1.82
   atp + ethanolamine => adp + ethanolamine phosphate  (cytosol)
   Genes: OAory_01105030
   Note: Included by getModelFromHomology

2. Phosphoethanolamine N-methyltransferase, EC 2.1.1.103
   3 s-adenosyl-l-methionine + ethanolamine phosphate => 3 s-adenosyl-l-homocysteine + choline phosphate  (cytosol)
   Genes: OAory_01015310 or OAory_01078040
   Note: Included by getModelFromHomology

3. Cholinephosphate cytidylyltransferase, EC 2.7.7.15
   ctp + choline phosphate => diphosphate + cdp-choline  (cytosol)
   Genes: OAory_01000470
   Note: Included by getModelFromHomology

4. Phosphoethanolamine transferase, EC 2.7.7.14
   ctp + ethanolamine phosphate => diphosphate + cdp-ethanolamine  (cytosol)
   Genes: OAory_01031000
   Note: Included by getModelFromHomology

5. Choline kinase, EC 2.7.1.32
   atp + choline => adp + choline phosphate  (cytosol)
   Genes: OAory_01004610
   Note: Included by getModelFromHomology

Genes: OAory_01105030, OAory_01015310, OAory_01078040, OAory_01004610, OAory_01000470, OAory_01031000